Purine metabolism in Escherichia coli (genome 562.46712)
Subsystem of BiGGr 562_46712, a genome-scale metabolic model of Escherichia coli (genome 562.46712). It holds 3 reactions and 2 genes.
The model file names no subsystems; reactions are grouped by the subsystem or pathway that their identifiers have in BiGG, VMH, KEGG or MetaCyc, so a group may be only a fragment of its pathway.

1. guanylate cyclase, EC 4.6.1.1, 4.6.1.2
   GTP(4-) -> 3',5'-cyclic GMP(1-) + diphosphate(3-)  (cytosol)
   Rhea 13665

2. guanosine-5'-triphosphate,3'-diphosphate diphosphatase, EC 3.6.1.11, 3.6.1.40
   guanosine 3'-diphosphate 5'-triphosphate(7-) + water -> hydron + hydrogenphosphate + guanosine 3',5'-bis(diphosphate)(6-)  (cytosol)
   Genes: HACGFLCL_05475
   Rhea 13073

3. guanine deaminase, EC 3.5.4.3
   guanine + water + hydron -> ammonium + 7H-xanthine  (cytosol)
   Genes: HACGFLCL_00929